SRR9205640.asm1 (Gibbons-Lab/2021_microbiome_course_data): Iron uptake and metabolism
Organism: an organism or community that the file does not name
8 reactions and 2 genes.
The model file names no subsystems; reactions are grouped by the subsystem or pathway that their identifiers have in BiGG, VMH, KEGG or MetaCyc, so a group may be only a fragment of its pathway.

reaction | equation | compartment | EC | gene rule | PMID
CMCBTFtpp: Carboxymycobactin secretion  to periplasm | Carboxymycobactin T (R=8 carbon, final carbon is carboxyl group) [cytosol] + H+ [periplasm] -> Carboxymycobactin T (R=8 carbon, final carbon is carboxyl group) [periplasm] + H+ [cytosol] | several | - | - | -
CMCBTFtex: Carboxymycobactin secretion  to extracellular | Carboxymycobactin T (R=8 carbon, final carbon is carboxyl group) [periplasm] + H+ [periplasm] -> Carboxymycobactin T (R=8 carbon, final carbon is carboxyl group) [extracellular space] + H+ [cytosol] | several | - | - | -
FE3DCIT2abcpp: Iron transport from ferric dicitrate via ABC system  periplasm | ATP [cytosol] + Fe(III)dicitrate [periplasm] + H2O [cytosol] -> ADP [cytosol] + Fe(III)dicitrate [cytosol] + H+ [cytosol] + Phosphate [cytosol] | several | - | k141_51_20 | -
FE3DCITCH: Ferric dicitrate chelation | 2 Citrate + Iron (Fe3+) <-> Fe(III)dicitrate | cytosol | - | none (spontaneous) | -
FE3PYOVD2tonex: Ferrypioverdine  Pputida specific  Ton dependent transport | Ferrypyoverdine P putida KT2440 specific [extracellular space] + H+ [periplasm] -> Ferrypyoverdine P putida KT2440 specific [periplasm] + H+ [cytosol] | several | - | - | -
FE3PYOVDDR2: Ferrypyoverdine  dissociation reduction  Pputida specific | 2 Ferrypyoverdine P putida KT2440 specific + Reduced pyrroloquinoline-quinone <-> 2 Fe2+ + 2 H+ + Pyrroloquinoline-quinone + 2 Pyoverdine P putida specific | periplasm | - | - | -
PYOVD2tex: Pyoverdine export system | ATP [cytosol] + H2O [cytosol] + Pyoverdine P putida specific [periplasm] -> ADP [cytosol] + H+ [cytosol] + Phosphate [cytosol] + Pyoverdine P putida specific [extracellular space] | several | - | k141_4_147 | -
FE3PYOVDL2: Ferripyoverdine complex formation  P putida KT2440 specific | Iron (Fe3+) + Pyoverdine P putida specific <-> Ferrypyoverdine P putida KT2440 specific | extracellular space | - | none (spontaneous) | -